SRR9274701.asm1 (Gibbons-Lab/2021_microbiome_course_data): Transport of unknown mechanism
Organism: an organism or community that the file does not name
5 reactions.
The model file names no subsystems; reactions are grouped by the subsystem or pathway that their identifiers have in BiGG, VMH, KEGG or MetaCyc, so a group may be only a fragment of its pathway.

1. Acetamide transport, extracellular
   Acetamide [extracellular space] → Acetamide [cytosol]

2. Release of biotin across the basolatral membrane
   Biotin [cytosol] ⇌ Biotin [extracellular space]

3. DHPt
   4,5-dihydroxy-2,3-pentanedione [cytosol] → 4,5-dihydroxy-2,3-pentanedione [extracellular space]

4. IBTOLt
   Isobutanol [cytosol] → Isobutanol [extracellular space]

5. Thiamine transprot (passive - red blood cell)
   Thiamin [extracellular space] ⇌ Thiamin [cytosol]